Histidine metabolism in Listeria monocytogenes serotype 1/2a str. 10-4754
Subsystem of 1196167.3 (emmamglass/PATHGENN), a genome-scale metabolic model of Listeria monocytogenes serotype 1/2a str. 10-4754. It holds 11 reactions and 13 genes.
The model file names no subsystems; reactions are grouped by the subsystem or pathway that their identifiers have in BiGG, VMH, KEGG or MetaCyc, so a group may be only a fragment of its pathway.
The model names genes by KEGG entries, such as lmo:lmo0568. These are probably homologs, not this organism's own genes.

- ATP + PRPP -> Phosphoribosyl-ATP + PPi + H+ in the cytosol. Phosphoribosyladenosine Triphosphate:Pyrophosphate Phosphoribosyltransferase (EC 2.4.2.17), encoded by lmo:lmo0568 or lmo:lmo0569.
- H2O + Phosphoribosyl-ATP -> Phosphoribosyl-AMP + PPi + 2 H+ in the cytosol. Phosphoribosyl-Atp Pyrophosphatase (EC 3.6.1.31), encoded by lmo:lmo0561.
- H2O + Phosphoribosyl-AMP <-> phosphoribosylformiminoaicar-phosphate in the cytosol. 1-(5-phospho-D-ribosyl)-AMP 1,6-hydrolase (EC 3.5.4.19), encoded by lmo:lmo0562.
- phosphoribosylformiminoaicar-phosphate <-> phosphoribulosylformimino-AICAR-phosphate in the cytosol. 1-(5-Phosphoribosyl)-5-[(5-Phosphoribosylamino)Methylideneamino]Imidazole-4-Carboxamide Ketol-Isomerase (EC 5.3.1.16), encoded by cbae:COR50_10460 or lmos:LMOSLCC7179_0540.
- phosphoribulosylformimino-AICAR-phosphate + L-Glutamine -> L-Glutamate + H+ + D-erythro-imidazol-glycerol-phosphate + AICAR in the cytosol. GLUTAMIDOTRANS-RXN (EC 2.4.2.-, 4.1.3.-, 4.3.2.10), encoded by lmo:lmo0563 or lmos:LMOSLCC7179_0541.
- L-Glutamate + imidazole acetol-phosphate <-> 2-Oxoglutarate + L-histidinol-phosphate in the cytosol. 5-Amino-2-oxopentanoate:2-oxoglutarate aminotransferase (EC 2.6.1.9), encoded by lmn:LM5578_2126.
- L-histidinol-phosphate + H2O -> L-Histidinol + Phosphate in the cytosol. HISTIDPHOS-RXN (EC 3.1.3.15), encoded by lmo:lmo0570.
- NAD + L-Histidinol <-> NADH + H+ + L-Histidinal in the cytosol. Histidinol dehydrogenase (EC 1.1.1.23), encoded by lmo:lmo0567.
- L-Histidinal + H2O + NAD <-> L-Histidine + NADH + 2 H+ in the cytosol. Histidinal dehydrogenase (EC 1.1.1.23), encoded by lmo:lmo0567.
- D-erythro-imidazol-glycerol-phosphate -> imidazole acetol-phosphate + H2O in the cytosol. D-erythro-1-(Imidazol-4-yl)glycerol 3-phosphate hydro-lyase (EC 4.2.1.19), encoded by lmo:lmo0566.
- 4-Imidazolone-5-propanoate + H2O -> N-Formimino-L-glutamate in the cytosol. 4-imidazolone-5-propanoate amidohydrolase (EC 3.5.2.7), encoded by eoc:CE10_0721.